# Amino sugar and nucleotide sugar metabolism - Xanthomonas oryzae pv. oryzicola CFBP7342
KEGG pathway xoz00520
Organism: Xanthomonas oryzae pv. oryzicola CFBP7342 (Prokaryotes > Bacteria > other Gammaproteobacteria > Xanthomonas)
Genes are placed on KEGG's reference pathway by orthology. The organism may not use every step.
Only part of this genome's gene assignments is listed here.
Class: Metabolism > Glycan biosynthesis and metabolism

UDP-MurNAc biosynthesis, Fru-6P => UDP-MurNAc (module M00995, complete in this genome):
1) D-Fructose 6-phosphate => D-Glucosamine 6-phosphate. L-Glutamine + D-Fructose 6-phosphate <=> L-Glutamate + D-Glucosamine 6-phosphate (R00768, EC 2.6.1.16). Catalysed by glutamine---fructose-6-phosphate transaminase (isomerizing): BE73_04210, BE73_20580.
2) D-Glucosamine 6-phosphate <=> alpha-D-Glucosamine 1-phosphate. alpha-D-Glucosamine 1-phosphate <=> D-Glucosamine 6-phosphate (R02060, EC 5.4.2.10). Catalysed by phosphoglucosamine mutase: glmM (BE73_14605).
3) alpha-D-Glucosamine 1-phosphate => N-Acetyl-alpha-D-glucosamine 1-phosphate. Acetyl-CoA + alpha-D-Glucosamine 1-phosphate <=> CoA + N-Acetyl-alpha-D-glucosamine 1-phosphate (R05332, EC 2.3.1.157). Catalysed by bifunctional UDP-N-acetylglucosamine pyrophosphorylase / glucosamine-1-phosphate N-acetyltransferase: glmU (BE73_04190).
4) N-Acetyl-alpha-D-glucosamine 1-phosphate => UDP-N-acetyl-alpha-D-glucosamine. UTP + N-Acetyl-alpha-D-glucosamine 1-phosphate <=> Diphosphate + UDP-N-acetyl-alpha-D-glucosamine (R00416, EC 2.7.7.23). Catalysed by bifunctional UDP-N-acetylglucosamine pyrophosphorylase / glucosamine-1-phosphate N-acetyltransferase: glmU.
5) UDP-N-acetyl-alpha-D-glucosamine => UDP-N-acetyl-3-(1-carboxyvinyl)-D-glucosamine. Phosphoenolpyruvate + UDP-N-acetyl-alpha-D-glucosamine <=> UDP-N-acetyl-3-(1-carboxyvinyl)-D-glucosamine + Orthophosphate (R00660, EC 2.5.1.7). Catalysed by UDP-N-acetylglucosamine 1-carboxyvinyltransferase: BE73_16170.
6) UDP-N-acetyl-3-(1-carboxyvinyl)-D-glucosamine => UDP-N-acetylmuramate. UDP-N-acetylmuramate + NAD+ <=> UDP-N-acetyl-3-(1-carboxyvinyl)-D-glucosamine + NADH + H+ (R03191, EC 1.3.1.98). Catalysed by UDP-N-acetylmuramate dehydrogenase: BE73_10405. Alternatively: UDP-N-acetylmuramate + NADP+ <=> UDP-N-acetyl-3-(1-carboxyvinyl)-D-glucosamine + NADPH + H+ (R03192, EC 1.3.1.98). Catalysed by UDP-N-acetylmuramate dehydrogenase: BE73_10405.

UDP-MurNAc biosynthesis, anhMurNAc => UDP-MurNAc (module M00996, complete in this genome):
1) 1,6-Anhydro-N-acetyl-beta-muramate => N-Acetylmuramic acid 6-phosphate. ATP + 1,6-Anhydro-N-acetyl-beta-muramate + H2O <=> ADP + N-Acetylmuramic acid 6-phosphate (R12755, EC 2.7.1.170). Catalysed by anhydro-N-acetylmuramic acid kinase: BE73_21825.
2) N-Acetylmuramic acid 6-phosphate => N-Acetylmuramate. N-Acetylmuramic acid 6-phosphate + H2O <=> N-Acetylmuramate + Orthophosphate (R11785, EC 3.1.3.105). Catalysed by N-acetyl-D-muramate 6-phosphate phosphatase: BE73_10095.
3) N-Acetylmuramate => N-Acetylmuramic acid alpha-1-phosphate. N-Acetylmuramate + ATP <=> N-Acetylmuramic acid alpha-1-phosphate + ADP (R11024, EC 2.7.1.221). Catalysed by N-acetylmuramate 1-kinase: BE73_16110.
4) N-Acetylmuramic acid alpha-1-phosphate => UDP-N-acetylmuramate. N-Acetylmuramic acid alpha-1-phosphate + UTP <=> UDP-N-acetylmuramate + Diphosphate (R11025, EC 2.7.7.99). Catalysed by N-acetyl-alpha-D-muramate 1-phosphate uridylyltransferase: BE73_16115.

UDP-Glc biosynthesis, Glc => UDP-Glc (module M00549, complete in this genome):
1) alpha-D-Glucose => alpha-D-Glucose 6-phosphate. ATP + alpha-D-Glucose <=> ADP + alpha-D-Glucose 6-phosphate (R01786, EC 2.7.1.2). Catalysed by glucokinase: BE73_06540, BE73_12650.
2) alpha-D-Glucose 6-phosphate <=> D-Glucose 1-phosphate. D-Glucose 1-phosphate <=> alpha-D-Glucose 6-phosphate (R00959, EC 5.4.2.2). Catalysed by phosphomannomutase / phosphoglucomutase: BE73_03040, BE73_04465.
3) D-Glucose 1-phosphate <=> UDP-glucose. UTP + D-Glucose 1-phosphate <=> Diphosphate + UDP-glucose (R00289, EC 2.7.7.9). Catalysed by UTP--glucose-1-phosphate uridylyltransferase: BE73_13000.

GDP-Man biosynthesis, Fru-6P => GDP-Man (module M01000, complete in this genome):
1) D-Fructose 6-phosphate <=> D-Mannose 6-phosphate. D-Mannose 6-phosphate <=> D-Fructose 6-phosphate (R00772, EC 5.3.1.8). Catalysed by mannose-1-phosphate guanylyltransferase / mannose-6-phosphate isomerase: cpsB (BE73_04460).
2) D-Mannose 6-phosphate <=> D-Mannose 1-phosphate (R01818, EC 5.4.2.8). Catalysed by phosphomannomutase / phosphoglucomutase: BE73_03040, BE73_04465.
3) D-Mannose 1-phosphate <=> GDP-mannose. GTP + D-Mannose 1-phosphate <=> Diphosphate + GDP-mannose (R00885, EC 2.7.7.13). Catalysed by mannose-1-phosphate guanylyltransferase / mannose-6-phosphate isomerase: cpsB.

UDP-GlcA/GalA biosynthesis, UDP-Glc => UDP-GlcA => UDP-GalA (module M00999, complete in this genome):
1) UDP-glucose => UDP-glucuronate. UDP-glucose + H2O + 2 NAD+ <=> UDP-glucuronate + 2 NADH + 2 H+ (R00286, EC 1.1.1.22). Catalysed by UDPglucose 6-dehydrogenase: BE73_08305.
2) UDP-glucuronate <=> UDP-D-galacturonate (R01385, EC 5.1.3.6). Catalysed by UDP-glucuronate 4-epimerase: BE73_03065.

Further reactions:
  N-Acetyl-D-glucosamine 6-phosphate => D-Glucosamine 6-phosphate. N-Acetyl-D-glucosamine 6-phosphate + H2O <=> D-Glucosamine 6-phosphate + Acetate (R02059, EC 3.5.1.25). Catalysed by N-acetylglucosamine-6-phosphate deacetylase: BE73_20575.
  N-Acetyl-D-glucosamine => N-Acetyl-alpha-D-glucosamine 1-phosphate. N-Acetyl-D-glucosamine + ATP <=> N-Acetyl-alpha-D-glucosamine 1-phosphate + ADP (R08968, EC 2.7.1.162, 2.7.1.-). Catalysed by N-acetylmuramate 1-kinase: BE73_16110.
  Chitobiose => N-Acetyl-D-glucosamine. Chitobiose + H2O <=> 2 N-Acetyl-D-glucosamine (R00022, EC 3.2.1.52). Catalysed by beta-N-acetylhexosaminidase: BE73_06930; hexosaminidase: BE73_06520.
  alpha-D-Glucose 6-phosphate <=> beta-D-Fructose 6-phosphate (R02740, EC 5.3.1.9). Catalysed by glucose-6-phosphate isomerase: BE73_10325.
  alpha-D-Glucose 6-phosphate <=> D-Fructose 6-phosphate (R13199, EC 5.3.1.9). Catalysed by glucose-6-phosphate isomerase: BE73_10325.
  D-Glucose 1-phosphate => dTDP-glucose. dTTP + D-Glucose 1-phosphate <=> Diphosphate + dTDP-glucose (R02328, EC 2.7.7.24). Catalysed by glucose-1-phosphate thymidylyltransferase: BE73_04445.
  1,4-beta-D-Xylan => D-Xylose. D-Xylose + 1,4-beta-D-Xylan <=> 1,4-beta-D-Xylan + H2O (R01433, EC 3.2.1.37). Catalysed by xylan 1,4-beta-xylosidase: BE73_01145.
  D-Mannose => D-Mannose 6-phosphate. Protein N(pi)-phospho-L-histidine + D-Mannose <=> Protein histidine + D-Mannose 6-phosphate (R02630, EC 2.7.1.191). Catalysed by mannose PTS system EIIA component: BE73_16230.
  D-Fructose => D-Fructose 6-phosphate. ATP + D-Fructose <=> ADP + D-Fructose 6-phosphate (R00760, EC 2.7.1.4). Catalysed by fructokinase: BE73_08345.

Modules complete in this genome:
  UDP-Glc biosynthesis, Glc => UDP-Glc (M00549)
  UDP-GlcNAc biosynthesis, prokaryotes, Fru-6P => UDP-GlcNAc (M00909)
  UDP-MurNAc biosynthesis, Fru-6P => UDP-MurNAc (M00995)
  UDP-GlcA/GalA biosynthesis, UDP-Glc => UDP-GlcA => UDP-GalA (M00999)
  UDP-MurNAc biosynthesis, anhMurNAc => UDP-MurNAc (M00996)
  GDP-Man biosynthesis, Fru-6P => GDP-Man (M01000)
